Cardiolipin Biosynthesis CL(12:0/15:0/i-15:0/i-19:0) (SMP0190521)

Organism: Homo sapiens
Category: Metabolite Pathway / Metabolic

Description:
Cardiolipin (CL) is an important component of the inner mitochondrial membrane where it constitutes about 20% of the total lipid composition. It is essential for the optimal function of numerous enzymes that are involved in mitochondrial energy metabolism (Wikipedia). Cardiolipin biosynthesis occurs mainly in the mitochondria, but there also exists an alternative synthesis route for CDP-diacylglycerol that takes place in the endoplasmic reticulum. This second route may supplement this pathway. All membrane-localized enzymes are coloured dark green in the image. First, dihydroxyacetone phosphate (or glycerone phosphate) from glycolysis is used by the cytosolic enzyme glycerol-3-phosphate dehydrogenase [NAD(+)] to synthesize sn-glycerol 3-phosphate. Second, the mitochondrial outer membrane enzyme glycerol-3-phosphate acyltransferase esterifies an acyl-group to the sn-1 position of sn-glycerol 3-phosphate to form 1-acyl-sn-glycerol 3-phosphate (lysophosphatidic acid or LPA). Third, the enzyme 1-acyl-sn-glycerol-3-phosphate acyltransferase converts LPA into phosphatidic acid (PA or 1,2-diacyl-sn-glycerol 3-phosphate) by esterifying an acyl-group to the sn-2 position of the glycerol backbone. PA is then transferred to the inner mitochondrial membrane to continue cardiolipin synthesis. Fourth, magnesium-dependent phosphatidate cytidylyltransferase catalyzes the conversion of PA into CDP-diacylglycerol. Fifth, CDP-diacylglycerol--glycerol-3-phosphate 3-phosphatidyltransferase synthesizes phosphatidylglycerophosphate (PGP). Sixth, phosphatidylglycerophosphatase and protein-tyrosine phosphatase dephosphorylates PGP to form phosphatidylglycerol (PG). Last, cardiolipin synthase catalyzes the synthesis of cardiolipin by transferring a phosphatidyl group from a second CDP-diacylglycerol to PG. It requires a divalent metal cation cofactor.

Reactions among these elements:
1. Dihydroxyacetone phosphate + NADH => Glycerol 3-phosphate + NAD; catalysed by Glycerol-3-phosphate dehydrogenase [NAD(+)], cytoplasmic (GPD1)
2. Lauroyl-CoA + Glycerol 3-phosphate => Coenzyme A + LysoPA(12:0/0:0); catalysed by Glycerol-3-phosphate acyltransferase (GPAM), glycerol-3-phosphate acyltransferase

Proteins:
Glycerol-3-phosphate dehydrogenase [NAD(+)], cytoplasmic (GPD1, P21695); 1-Acyl-sn-glycerol-3-phosphate acyltransferase epsilon (AGPAT5, Q9NUQ2); Phosphatidate cytidylyltransferase 2 (CDS2, O95674); CDP-diacylglycerol--glycerol-3-phosphate 3-phosphatidyltransferase, mitochondrial (PGS1, Q32NB8); Phosphatidylglycerophosphatase and protein-tyrosine phosphatase 1 (PTPMT1, Q8WUK0); Cardiolipin synthase (CRLS1, Q9UJA2); Glycerol-3-phosphate acyltransferase

Genes in the diagram:
GPAM

Metabolites:
CDP-DG(12:0/15:0); CDP-DG(i-15:0/i-19:0); Coenzyme A; Cytidine monophosphate; Cytidine triphosphate; Dihydroxyacetone phosphate; Glycerol 3-phosphate; Hydrogen Ion; Lauroyl-CoA; LysoPA(12:0/0:0); NAD; NADH; PA(12:0/15:0); Pentadecanoyl-CoA; PG(16:0/16:0); PGP(12:0/15:0); Phosphate; Pyrophosphate; Water

References:
PMID 16678169, PMID 21173190, PMID 22409430, PMID 18238778, PMID 16460752, PMID 24549054, PMID 7772607, PMID 14702039, PMID 17974005